Pathway: Bacterial chemotaxis - Vreelandella sp. F11
KEGG pathway vre02030
Organism: Vreelandella sp. F11 (Prokaryotes > Bacteria > other Gammaproteobacteria > Vreelandella)
Derived from the reference map by orthology, which does not show that the pathway is active here.
Only part of this genome's gene assignments is listed here.
Class: Cellular Processes > Cell motility

Chemotaxis is the process by which cells sense chemical gradients in their environment and then move towards more favorable conditions. In chemotaxis, events at the receptors control autophosphorylation of the CheA histidine kinase, and the phosphohistidine is the substrate for the response regulator CheY, which catalyzes the transfer of the phosphoryl group to a conserved aspartate. The resulting CheY-P can interact with the switch mechanism in the motor. This interaction causes a change in behavior, such as in direction or speed of rotation of flagella.

## Interactions and regulation (reference wiring, genes placed by orthology)
  ACFIOZ_18650 [cheR] activates and inhibits ACFIOZ_18800 [tsr] by methylation.
  Maltose activates malE.
  D-Ribose activates ACFIOZ_10940 [rbsB].
  Serine activates ACFIOZ_18800 [tsr].

## Genes
  ACFIOZ_18650: CheR family methyltransferase [K00575; EC 2.1.1.80]
  fliG (ACFIOZ_00535): flagellar motor switch protein FliG [K02410]
  fliM (ACFIOZ_00505): flagellar motor switch protein FliM [K02416]
  cheZ (ACFIOZ_00640): chemotaxis protein CheZ [K03414]
  cheZ (ACFIOZ_20695): chemotaxis protein CheZ [K03414]
  ACFIOZ_18800: methyl-accepting chemotaxis protein [K05874]
  malE (ACFIOZ_13065): maltose/maltodextrin transport system substrate-binding protein [K10108]
  ACFIOZ_10940: sugar ABC transporter substrate-binding protein [K10439]
